AGORA2 Aeromonas hydrophila SNUFPC A8: genome-scale metabolic model of Aeromonas hydrophila SNUFPC A8 (version 2.01)
AGORA2 reconstructs the metabolism of human-associated microbes: drafts from KBase/ModelSEED refined with the DEMETER pipeline (Heinken et al. 2023, PMID 36658342).

The model has 2065 reactions, 1923 metabolites and 1345 genes. Metabolites by compartment: cytosol 1591, extracellular space 166, periplasm 166.

Subsystems (reactions, genes):
- Transport, periplasmatic: 340, 0
- Glycerophospholipid metabolism: 196, 77
- Exchange/demand reaction: 183, 112
- Fatty acid synthesis: 131, 32
- Nucleotide interconversion: 84, 82
- Valine, leucine, and isoleucine metabolism: 45, 58
- Arginine and proline metabolism: 37, 54
- Glycolysis/gluconeogenesis: 37, 60
- Xenobiotics metabolism: 35, 45
- Fatty acid oxidation: 31, 24
- Folate metabolism: 30, 38
- Lipopolysaccharide biosynthesis: 30, 26
- Reactions with no subsystem: 29, 18
- Methionine and cysteine metabolism: 27, 43
- Fructose and mannose metabolism: 26, 43
- Cell wall biosynthesis: 26, 35
- Ubiquinone and other terpenoid-quinone biosynthesis: 25, 20
- Pyruvate metabolism: 25, 65
- Glycine, serine, alanine, and threonine metabolism: 24, 49
- Citric acid cycle: 23, 40
- Pyrimidine synthesis: 23, 20
- Flavonoid, isoflavonoid, and polyphenol metabolism: 21, 17
- Pentose phosphate pathway: 20, 27
- NAD metabolism: 19, 29
- Terpenoid backbone biosynthesis: 19, 17
- Phenylalanine metabolism: 19, 32
- Aminosugar metabolism: 18, 32
- Peptide metabolism: 18, 7
- Starch and sucrose metabolism: 18, 22
- Histidine metabolism: 18, 26
- Biotin metabolism: 17, 11
- Purine catabolism: 17, 35
- Tryptophan metabolism: 17, 29
- Pentose and glucuronate interconversions: 17, 25
- Pyrimidine catabolism: 16, 21
- Lysine metabolism: 16, 25
- Miscellaneous: 15, 38
- Vitamin B6 metabolism: 14, 27
- Propanoate metabolism: 14, 38
- Vitamin B12 metabolism: 14, 12
- Alanine and aspartate metabolism: 14, 23
- CoA synthesis: 13, 10
- Glutamate metabolism: 13, 18
- Purine synthesis: 13, 16
- Thiamine metabolism: 13, 16
- Vitamin B2 metabolism: 13, 18
- Glutathione metabolism: 12, 25
- Sulfur metabolism: 12, 20
- Galactose metabolism: 12, 19
- Tyrosine metabolism: 10, 35
- Butanoate metabolism: 10, 15
- Urea cycle: 10, 15
- Inositol phosphate metabolism: 10, 11
- Glyoxylate and dicarboxylate metabolism: 9, 21
- Beta-alanine metabolism: 9, 20
- Heme synthesis: 9, 10
- Plant polysaccharide degradation: 6, 6
- Sphingolipid metabolism: 6, 5
- Nucleotide sugar metabolism: 6, 14
- N-glycan degradation: 6, 6
- Drug metabolism: 5, 1
- Cholesterol metabolism: 5, 6
- O-glycan degradation: 5, 3
- Unassigned: 5, 9
- Aminobenzoate degradation: 4, 12
- Nucleotide salvage pathway: 4, 6
- Atrazine degradation: 4, 6
- Phenylpropanoid biosynthesis: 4, 2
- Others: 4, 4
- Methane metabolism: 4, 2
- Vitamin A metabolism: 4, 13
- Zeatin biosynthesis: 3, 5
- Fluorobenzoate degradation: 3, 1
- Ascorbate and aldarate metabolism: 3, 6
- Squalene and cholesterol synthesis: 3, 4
- Primary amine metabolism: 3, 3
- Bile acid metabolism: 3, 2
- Geraniol degradation: 3, 8
- Nitrogen metabolism: 3, 3
- Fatty acid biosynthesis: 3, 2
- Taurine and hypotaurine metabolism: 3, 5
- Selenoamino acid metabolism: 3, 13
- ROS detoxification: 3, 9
- Toluene degradation: 2, 4
- Steroid metabolism: 2, 3
- Benzoate degradation: 2, 3
- Polyketide sugar unit biosynthesis: 2, 1
- Nicotine degradation: 2, 2
- tRNA Charging: 2, 5
- Tetrahydrobiopterin metabolism: 2, 2
- Histone phosphorylation: 2, 6
- Limonene and pinene degradation: 2, 4
- CoA catabolism: 2, 3
- Isoquinoline alkaloid biosynthesis: 2, 2
- Carbon fixation pathways in prokaryotes: 1, 11
- Phosphonate and phosphinate metabolism: 1, 1
- Ether lipid metabolism: 1, 1
- C5-branched dibasic acid metabolism: 1, 1
- Diphthamide synthesis: 1, 1
- Heparan sulfate degradation: 1, 1
- Glycosphingolipid metabolism: 1, 1
- Arachidonic acid metabolism: 1, 5
- Biosynthesis of siderophore group nonribosomal peptides: 1, 8
- Naphthalene degradation: 1, 2
- D-Arginine and D-ornithine metabolism: 1, 2
- Oxalate metabolism: 1, 1
- Cyanoamino acid metabolism: 1, 6
- Aminophosphonate metabolism: 1, 2
- Oxidative phosphorylation: 1, 3
- Lipoate metabolism: 1, 2
- Phosphatidylinositol phosphate metabolism: 1, 1
- Carbon fixation in photosynthetic organisms: 1, 1
- Bile acid synthesis: 1, 9